Pathway: Nitrogen cycle - Paenilisteria newyorkensis
KEGG pathway lnw01310
Organism: Paenilisteria newyorkensis (Prokaryotes > Bacteria > Bacilli > Paenilisteria)
Derived from the reference map by orthology, which does not show that the pathway is active here.
Class: Pathway map

Assimilatory nitrate reduction, nitrate => ammonia (module M00531, partly present):
Step 1: Nitrate => Nitrite. Nitrite + Acceptor + H2O <=> Nitrate + Reduced acceptor (R00798, EC 1.7.99.-). Catalysed by nitrate reductase gamma subunit: narI (OTR81_09960).
Step 2: Nitrite => Ammonia. Ammonia + 3 NAD+ + 2 H2O <=> Nitrite + 3 NADH + 3 H+ (R00787, EC 1.7.1.4). Catalysed by nitrite reductase [NAD(P)H] small subunit: nirD (OTR81_03590); nitrite reductase [NAD(P)H] large subunit: nirB (OTR81_03595). Alternatively: Ammonia + 3 NADP+ + 2 H2O <=> Nitrite + 3 NADPH + 3 H+ (R00789, EC 1.7.1.4). Catalysed by nitrite reductase [NAD(P)H] small subunit: nirD; nitrite reductase [NAD(P)H] large subunit: nirB.

Further reactions:
* Nitrate => Nitrite. Nitrate + Hydroquinone <=> Nitrite + Quinone + H2O (R09497, EC 1.7.5.1). Catalysed by nitrate reductase gamma subunit: narI.
